Pathway: Cysteine and methionine metabolism - Corynebacterium pseudotuberculosis 48252
KEGG pathway cpse00270
Organism: Corynebacterium pseudotuberculosis 48252 (Prokaryotes > Bacteria > Actinomycetota > Corynebacterium)
Genes are placed on KEGG's reference pathway by orthology. The organism may not use every step.
Class: Metabolism > Amino acid metabolism

Cysteine and methionine are sulfur-containing amino acids. Cysteine is synthesized from serine through different pathways in different organism groups. In bacteria and plants, cysteine is converted from serine (via acetylserine) by transfer of hydrogen sulfide. In animals, methionine-derived homocysteine is used as sulfur source and its condensation product with serine (cystathionine) is converted to cysteine. Cysteine is metabolized to pyruvate in multiple routes. Methionine is an essential amino acid, which animals cannot synthesize. In bacteria and plants, methionine is synthesized from aspartate. S-Adenosylmethionine (SAM), synthesized from methionine and ATP, is a methyl group donor in many important transfer reactions including DNA methylation for regulation of gene expression. SAM may also be used to regenerate methionine in the methionine salvage pathway.

## Cysteine biosynthesis, serine => cysteine (module M00021, complete in this genome)
(1) L-Serine <=> O-Acetyl-L-serine. L-Serine + Acetyl-CoA <=> O-Acetyl-L-serine + CoA (R00586, EC 2.3.1.30). Catalysed by serine O-acetyltransferase: CPTA_00077.
(2) O-Acetyl-L-serine + Hydrogen sulfide => L-Cysteine. O-Acetyl-L-serine + Hydrogen sulfide <=> L-Cysteine + Acetate (R00897, EC 2.5.1.47). Catalysed by cysteine synthase: CPTA_00076.

## Methionine biosynthesis, aspartate => homoserine => methionine (module M00017, partly present)
(1) L-Aspartate => 4-Phospho-L-aspartate. ATP + L-Aspartate <=> ADP + 4-Phospho-L-aspartate (R00480, EC 2.7.2.4). Catalysed by aspartate kinase: CPTA_00700.
(2) 4-Phospho-L-aspartate => L-Aspartate 4-semialdehyde. L-Aspartate 4-semialdehyde + Orthophosphate + NADP+ <=> 4-Phospho-L-aspartate + NADPH + H+ (R02291, EC 1.2.1.11). Catalysed by aspartate-semialdehyde dehydrogenase: CPTA_00703.
(3) L-Aspartate 4-semialdehyde <=> L-Homoserine. L-Homoserine + NAD+ <=> L-Aspartate 4-semialdehyde + NADH + H+ (R01773, EC 1.1.1.3). Catalysed by homoserine dehydrogenase: CPTA_01389. Alternatively: L-Homoserine + NADP+ <=> L-Aspartate 4-semialdehyde + NADPH + H+ (R01775, EC 1.1.1.3). Catalysed by homoserine dehydrogenase: CPTA_01389.
(4) L-Homoserine <=> O-Succinyl-L-homoserine. Succinyl-CoA + L-Homoserine <=> CoA + O-Succinyl-L-homoserine (R01777, EC 2.3.1.46). Catalysed by homoserine O-acetyltransferase/O-succinyltransferase: CPTA_00992.
(5) O-Succinyl-L-homoserine => L-Cystathionine. Reaction R03260. No gene is listed for this step.
(6) From the product of step 3: L-Homoserine => O-Phospho-L-homoserine. ATP + L-Homoserine <=> ADP + O-Phospho-L-homoserine (R01771, EC 2.7.1.39). Catalysed by homoserine kinase: CPTA_01390.
(7) O-Phospho-L-homoserine => L-Cystathionine. Reaction R13363. No gene is listed for this step.
(8) L-Cystathionine => L-Homocysteine. Reaction R01286. No gene is listed for this step.
(9) L-Homocysteine => L-Methionine. 5-Methyltetrahydrofolate + L-Homocysteine <=> Tetrahydrofolate + L-Methionine (R00946, EC 2.1.1.13). Catalysed by 5-methyltetrahydrofolate--homocysteine methyltransferase: CPTA_01620.

## Methionine degradation (module M00035, partly present)
(1) L-Methionine => S-Adenosyl-L-methionine. Orthophosphate + Diphosphate + S-Adenosyl-L-methionine <=> ATP + L-Methionine + H2O (R00177, EC 2.5.1.6). Catalysed by S-adenosylmethionine synthetase: CPTA_01695.
(2) S-Adenosyl-L-methionine => S-Adenosyl-L-homocysteine. Reaction R04858. No gene is listed for this step.
(3) S-Adenosyl-L-homocysteine => L-Homocysteine. S-Adenosyl-L-homocysteine + H2O <=> Adenosine + L-Homocysteine (R00192, EC 3.13.2.1). Catalysed by adenosylhomocysteinase: CPTA_01063.
(4) L-Serine + L-Homocysteine => L-Cystathionine. L-Serine + L-Homocysteine <=> L-Cystathionine + H2O (R01290, EC 4.2.1.22). Catalysed by cystathionine beta-synthase: CPTA_01170.

## Further reactions
  5'-Methylthioadenosine => S-Methyl-5-thio-D-ribose 1-phosphate. 5'-Methylthioadenosine + Orthophosphate <=> Adenine + S-Methyl-5-thio-D-ribose 1-phosphate (R01402, EC 2.4.2.28). Catalysed by purine-nucleoside/S-methyl-5'-thioadenosine phosphorylase / adenosine deaminase: CPTA_01974.
  Methanethiol => L-Methionine. O-Acetyl-L-homoserine + Methanethiol <=> L-Methionine + Acetate (R00651, EC 2.5.1.49). Catalysed by O-acetylhomoserine (thiol)-lyase: CPTA_01000.
  L-Homoserine => O-Acetyl-L-homoserine. Acetyl-CoA + L-Homoserine <=> CoA + O-Acetyl-L-homoserine (R01776, EC 2.3.1.31). Catalysed by homoserine O-acetyltransferase/O-succinyltransferase: CPTA_00992.
  O-Acetyl-L-homoserine => L-Homocysteine. O-Acetyl-L-homoserine + Hydrogen sulfide <=> L-Homocysteine + Acetate (R01287, EC 2.5.1.49). Catalysed by O-acetylhomoserine (thiol)-lyase: CPTA_01000.
  O-Acetyl-L-homoserine => L-Homocysteine. O-Acetyl-L-homoserine + Thiosulfate + Thioredoxin + H+ <=> L-Homocysteine + Sulfite + Thioredoxin disulfide + Acetate (R02026). Catalysed by O-acetylhomoserine (thiol)-lyase: CPTA_01000.
  2-Oxobutanoate <=> (S)-2-Aminobutanoate. (S)-2-Aminobutanoate + 2-Oxoglutarate <=> 2-Oxobutanoate + L-Glutamate (R10991, EC 2.6.1.42). Catalysed by branched-chain amino acid aminotransferase: CPTA_02019.
  Mercaptopyruvate => 3-Mercaptolactate. 3-Mercaptolactate + NAD+ <=> Mercaptopyruvate + NADH + H+ (R03104, EC 1.1.1.27). Catalysed by L-lactate dehydrogenase: CPTA_00833, CPTA_00393.
  Mercaptopyruvate => Pyruvate. Mercaptopyruvate + Thioredoxin <=> Hydrogen sulfide + Pyruvate + Thioredoxin disulfide (R03105, EC 2.8.1.2). Catalysed by thiosulfate/3-mercaptopyruvate sulfurtransferase: CPTA_00249, CPTA_01024.
  L-Serine => Dehydroalanine. L-Serine <=> Dehydroalanine + H2O (R00590, EC 4.3.1.17). Catalysed by L-serine dehydratase: CPTA_00901, CPTA_01731.
  O-Phospho-L-serine <=> 3-Phosphonooxypyruvate. O-Phospho-L-serine + 2-Oxoglutarate <=> 3-Phosphonooxypyruvate + L-Glutamate (R04173, EC 2.6.1.52). Catalysed by phosphoserine aminotransferase: CPTA_01153.
  3-Phosphonooxypyruvate <=> 3-Phospho-D-glycerate. 3-Phospho-D-glycerate + NAD+ <=> 3-Phosphonooxypyruvate + NADH + H+ (R01513, EC 1.1.1.95). Catalysed by D-3-phosphoglycerate dehydrogenase / 2-oxoglutarate reductase: CPTA_01459.
  O-Phospho-L-serine => L-Cysteine. O-Phospho-L-serine + Hydrogen sulfide <=> L-Cysteine + Orthophosphate (R07274, EC 2.5.1.47). Catalysed by cysteine synthase: CPTA_00076.
  (2R)-3-Sulfolactate <=> 3-Sulfopyruvate. (2R)-3-Sulfolactate + NAD+ <=> 3-Sulfopyruvate + NADH + H+ (R07136, EC 1.1.1.37). Catalysed by malate dehydrogenase: CPTA_02190.

## Compounds on the reference map, across all species
S-Adenosyl-L-methionine; S-Adenosyl-L-homocysteine; Pyruvate; L-Alanine; L-Aspartate; Glutathione; Sulfate; L-Serine; L-Methionine; Sulfite; L-Cysteine; 2-Oxobutanoate; L-Homocysteine; 5'-Methylthioadenosine; 3-Phospho-D-glycerate; L-Homoserine; Hydrogen sulfide; Methanethiol; L-Aspartate 4-semialdehyde; L-Cystine; L-Cysteate; 3-Sulfino-L-alanine; D-Cysteine; Mercaptopyruvate; O-Acetyl-L-serine; O-Phospho-L-serine; O-Acetyl-L-homoserine; O-Succinyl-L-homoserine; S-Adenosylmethioninamine; 4-Methylthio-2-oxobutanoic acid; 1-Aminocyclopropane-1-carboxylate; L-Homocystine; Thiocysteine; Dehydroalanine; L-Cystathionine; (S)-2-Aminobutanoate; L-Methionine S-oxide; 4-Phospho-L-aspartate; 5-Methylthio-D-ribose; N-Formylmethionine; 3-Phosphonooxypyruvate; S-Inosyl-L-homocysteine; S-Ribosyl-L-homocysteine; S-Methyl-5-thio-D-ribose 1-phosphate; S-Methyl-5-thio-D-ribulose 1-phosphate; Nicotianamine; Aminoacyl-L-methionine; S-Glutathionyl-L-cysteine; 3-Sulfinylpyruvate; 3-Sulfopyruvate; 3-Mercaptolactate; S-Sulfo-L-cysteine; Ethylene; 3-(Methylthio)propanoate; Sulfur dioxide; 1-Deoxy-D-xylulose 5-phosphate; HSO3-; (S)-3-Sulfolactate; (2R)-3-Sulfolactate; 1,2-Dihydroxy-5-(methylthio)pent-1-en-3-one; 2,3-Diketo-5-methylthiopentyl-1-phosphate; 2-Hydroxy-3-keto-5-methylthiopentenyl-1-phosphate; N-Acyl-L-homoserine lactone; 5'-S-Methyl-5'-thioinosine; gamma-L-Glutamyl-L-2-aminobutyrate; Ophthalmate; S-Methyl-1-thio-D-xylulose 5-phosphate

## Modules complete in this genome
  Cysteine biosynthesis, serine => cysteine (M00021)

## Related pathways
  Glycolysis / Gluconeogenesis; Alanine, aspartate and glutamate metabolism; Glycine, serine and threonine metabolism; Valine, leucine and isoleucine biosynthesis; Taurine and hypotaurine metabolism; Glutathione metabolism; Pyruvate metabolism; Propanoate metabolism; Pantothenate and CoA biosynthesis; Terpenoid backbone biosynthesis; Sulfur metabolism
